Pathway: Glycine, serine and threonine metabolism - Mycoplasmopsis synoviae ATCC 25204
KEGG pathway mso00260
Organism: Mycoplasmopsis synoviae ATCC 25204 (Prokaryotes > Bacteria > Mycoplasmatota > Mycoplasmopsis)
Genes are placed on KEGG's reference pathway by orthology. The organism may not use every step.
Only part of this genome's gene assignments is listed here.
Class: Metabolism > Amino acid metabolism

Reactions:
* Glycine <=> L-Serine. 5,10-Methylenetetrahydrofolate + Glycine + H2O <=> Tetrahydrofolate + L-Serine (R00945, EC 2.1.2.1). Catalysed by glycine hydroxymethyltransferase: glyA (VY93_01665).
* Dihydrolipoylprotein => Lipoylprotein. Dihydrolipoylprotein + NAD+ <=> Lipoylprotein + NADH + H+ (R03815, EC 1.8.1.4). Catalysed by dihydrolipoyl dehydrogenase: VY93_01495.
* 2-Phospho-D-glycerate <=> 3-Phospho-D-glycerate (R01518, EC 5.4.2.12). Catalysed by 2,3-bisphosphoglycerate-independent phosphoglycerate mutase: VY93_03570.
